AGORA2 Parabacteroides distasonis CL03T12C09: CoA synthesis
Organism: Parabacteroides distasonis CL03T12C09
12 reactions and 14 genes.
Reactions are grouped by the subsystem they have in other AGORA2 strains.

- apoprotein + CoA → acyl carrier protein + H+ + adenosine 3,5-bismonophosphate(4-) in the cytoplasm. acyl-carrier protein synthase (EC 2.7.8.7), encoded by HMPREF1075_RS08060 or WP_005857062.1.
- ATP + pantetheine ⇌ ADP + H+ + Pantetheine 4-phosphate in the cytoplasm. ATP:Pantothenate 4-Phosphotransferase (EC 2.7.1.33), encoded by 999416.3.149_8.peg or 999416.3.4029_9.peg.
- ATP + H+ + Pantetheine 4-phosphate → Dephospho-CoA + Diphosphate in the cytoplasm. Phosphopantetheine Adenylyltransferase (Ec 2.7.7.3), encoded by 999416.3.143_16.peg or 999416.3.2257_16.peg or 999416.3.3149_15.peg.
- ATP + Dephospho-CoA → ADP + CoA + H+ in the cytoplasm. Dephospho Coenzyme A Kinase (EC 2.7.1.24), encoded by 999416.3.560_12.peg.
- 2-Dehydropantoate ⇌ 3-methyl-2-oxobutanoate + formaldehyde in the cytoplasm. 2 dehydropantoate formaldehyde lyase 3 methyl 2 oxobutanoate forming, encoded by HMPREF1075_RS02655.
- 3-methyl-2-oxobutanoate + H2O + 5,10-Methylenetetrahydrofolate → 2-Dehydropantoate + 5,6,7,8-Tetrahydrofolate in the cytoplasm. 3-methyl-2-oxobutanoate hydroxymethyltransferase (EC 2.1.2.11), encoded by 999416.3.1825.peg.
- 2-Dehydropantoate + H+ + NADPH → NADP+ + (R)-Pantoate in the cytoplasm. 2-dehydropantoate 2-reductase (EC 1.1.1.169), encoded by 999416.3.2307.peg.
- beta-alanine + ATP + (R)-Pantoate → AMP + H+ + (R)-Pantothenate + Diphosphate in the cytoplasm. pantothenate synthase (EC 6.3.2.1), encoded by 999416.3.4062.peg.
- ATP + (R)-Pantothenate → D-4-Phosphopantothenate + ADP + H+ in the cytoplasm. Pantothenate Kinase (EC 2.7.1.33), encoded by 999416.3.149_8.peg or 999416.3.4029_9.peg.
- D-4-Phosphopantothenate + ATP + L-cysteine → N-((R)-4-Phosphopantothenoyl)-L-cysteine + AMP + H+ + Diphosphate in the cytoplasm. Phosphopantothenate-Cysteine Ligase (EC 6.3.2.-, 6.3.2.5), encoded by HMPREF1075_RS09475.
- N-((R)-4-Phosphopantothenoyl)-L-cysteine + H+ → CO2 + Pantetheine 4-phosphate in the cytoplasm. Phosphopantothenoylcysteine Decarboxylase (EC 4.1.1.36), encoded by 999416.3.1935.peg.
- D-4-Phosphopantothenate + CTP + L-cysteine → N-((R)-4-Phosphopantothenoyl)-L-cysteine + CMP + H+ + Diphosphate in the cytoplasm. (R)-4-Phosphopantothenate:L-Cysteine Ligase Ec:6.3.2.5, encoded by 999416.3.1935.peg.